Citrate cycle (TCA cycle) in Aggregatibacter actinomycetemcomitans
Subsystem of KBase model GCF_001594265.1, a genome-scale metabolic model of Aggregatibacter actinomycetemcomitans. It holds 6 reactions and 6 genes.
The model file names no subsystems; reactions are grouped by the subsystem or pathway that their identifiers have in BiGG, VMH, KEGG or MetaCyc, so a group may be only a fragment of its pathway.

- NAD + L-Malate <=> NADH + Oxaloacetate + H+ in the cytosol. (S)-malate:NAD+ oxidoreductase (EC 1.1.1.299, 1.1.1.37), encoded by ACT75_RS00915.
- ATP + CoA + Succinate <=> ADP + Phosphate + Succinyl-CoA in the cytosol. Succinate:CoA ligase (ADP-forming) (EC 6.2.1.5), encoded by ACT75_RS09985 and ACT75_RS09980.
- Succinyl-CoA + Dihydrolipoamide <=> CoA + S-Succinyldihydrolipoamide in the cytosol. succinyl-CoA:enzyme N6-(dihydrolipoyl)lysine S-succinyltransferase (EC 2.3.1.61), encoded by ACT75_RS09975.
- Lipoamide + 3-Carboxy-1-hydroxypropyl-ThPP <=> TPP + S-Succinyldihydrolipoamide in the cytosol. 3-Carboxy-1-hydroxypropyl-ThPP:lipoamde (EC 1.2.4.2), encoded by ACT75_RS09970.
- 2-Oxoglutarate + TPP + H+ => CO2 + 3-Carboxy-1-hydroxypropyl-ThPP in the cytosol. 2-Oxoglutarate:Thiamin diphosphate 2-oxidoreductase(decarboxylating (EC 1.2.4.2), encoded by ACT75_RS09970.
- L-Malate <=> H2O + Fumarate in the cytosol. (S)-malate hydro-lyase (fumarate-forming) (EC 4.2.1.2), encoded by ACT75_RS02345.